# Peroxisome - Aeromonas salmonicida O23A
KEGG pathway aeo04146
Organism: Aeromonas salmonicida O23A (Prokaryotes > Bacteria > other Gammaproteobacteria > Aeromonas)
The steps and any description are KEGG's general ones. This genome's genes are matched to them by orthology.
Class: Cellular Processes > Transport and catabolism

Genes:
O23A_p1475: Long-chain-fatty-acid--CoA ligase [K01897; EC 6.2.1.3]
O23A_p1682: Long-chain-fatty-acid--CoA ligase [K01897; EC 6.2.1.3]
O23A_p2877: Long-chain-fatty-acid--CoA ligase [K01897; EC 6.2.1.3]
O23A_p2832: NADH pyrophosphatase [K03426; EC 3.6.1.22]
O23A_p2212: Isocitrate dehydrogenase [K00031; EC 1.1.1.42]
O23A_p1215: Hydroxymethylglutaryl-CoA lyase [K01640; EC 4.1.3.4]
O23A_p1231: Catalase [K03781; EC 1.11.1.6]
O23A_p3354: Catalase [K03781; EC 1.11.1.6]
O23A_p0594: Superoxide dismutase [K04564; EC 1.15.1.1]
O23A_p4178: Manganese superoxide dismutase [K04564; EC 1.15.1.1]
